One subsystem of Roseibacterium-elongatum (paromita98/RECONSTRUCTION-OF-GENOME-SCALE-METABOLIC-MODEL), a genome-scale metabolic model of Roseicyclus elongatus: 25 reactions and 9 genes.

1. (3R)-3-Hydroxypalmitoyl-[acyl-carrier-protein]:NADP+ oxidoreductase, EC 1.1.1.100
   NADP + R-3-hydroxypalmitoyl-acyl-carrierprotein- <=> H+ + NADPH + 3-oxohexadecanoyl-acp  (cytosol)
   Genes: NZ_CP004372_1_2314027_2314761 or NZ_CP004372_1_564918_566282 or NZ_CP004372_1_686405_685023

2. (3R)-3-Hydroxyhexanoyl-[acyl-carrier-protein]:NADP+ oxidoreductase, EC 1.1.1.100
   NADP + D-3-Hydroxyhexanoyl-[acp] <=> H+ + NADPH + 3-Oxohexanoyl-[acp]  (cytosol)
   Genes: NZ_CP004372_1_2314027_2314761 or NZ_CP004372_1_564918_566282 or NZ_CP004372_1_686405_685023

3. (3R)-3-Hydroxybutanoyl-[acyl-carrier protein]:NADP+ oxidoreductase, EC 1.1.1.100
   NADP + (R)-3-Hydroxybutanoyl-[acyl-carrier protein] <=> H+ + NADPH + Acetoacetyl-ACP  (cytosol)
   Genes: NZ_CP004372_1_2314027_2314761 or NZ_CP004372_1_564918_566282 or NZ_CP004372_1_686405_685023

4. (3R)-3-Hydroxydodecanoyl-[acyl-carrier-protein]:NADP+ oxidoreductase, EC 1.1.1.100
   NADP + D-3-Hydroxydodecanoyl-[acp] <=> H+ + NADPH + 3-oxododecanoyl-acp  (cytosol)
   Genes: NZ_CP004372_1_2314027_2314761 or NZ_CP004372_1_564918_566282 or NZ_CP004372_1_686405_685023

5. (3R)-3-Hydroxyoctanoyl-[acyl-carrier-protein]:NADP+ oxidoreductase, EC 1.1.1.100
   NADP + (R)-3-Hydroxyoctanoyl-[acyl-carrier protein] <=> H+ + NADPH + 3-oxooctanoyl-acp  (cytosol)
   Genes: NZ_CP004372_1_2314027_2314761 or NZ_CP004372_1_564918_566282 or NZ_CP004372_1_686405_685023

6. (3R)-3-Hydroxytetradecanoyl-[acyl-carrier-protein]:NADP+ oxidoreductase, EC 1.1.1.100
   NADP + HMA <=> H+ + NADPH + 3-oxotetradecanoyl-acp  (cytosol)
   Genes: NZ_CP004372_1_2314027_2314761 or NZ_CP004372_1_564918_566282 or NZ_CP004372_1_686405_685023

7. Octanoyl-[acyl-carrier protein]:malonyl-[acyl-carrier-protein] C-acyltransferase (decarboxylating), EC 2.3.1.179, 2.3.1.41
   H+ + Octanoyl-ACP + Malonyl-acyl-carrierprotein- => CO2 + 3-oxodecanoyl-acp + ACP  (cytosol)
   Genes: NZ_CP004372_1_2315392_2316636 or NZ_CP004372_1_2337921_2339135 or NZ_CP004372_1_2444544_2443573 or NZ_CP004372_1_2865011_2863818 or NZ_CP004372_1_564918_566282 or NZ_CP004372_1_686405_685023

8. (3R)-3-Hydroxydecanoyl-[acyl-carrier-protein]:NADP+ oxidoreductase, EC 1.1.1.100
   H+ + NADPH + 3-oxodecanoyl-acp => NADP + (R)-3-Hydroxydecanoyl-[acyl-carrier protein]  (cytosol)
   Genes: NZ_CP004372_1_2314027_2314761 or NZ_CP004372_1_564918_566282 or NZ_CP004372_1_686405_685023

9. Tetradecanoyl-[acyl-carrier protein]:malonyl-[acyl-carrier-protein] C-acyltransferase (decarboxylating), EC 2.3.1.179, 2.3.1.41
   H+ + Myristoyl-ACP + Malonyl-acyl-carrierprotein- => CO2 + 3-oxohexadecanoyl-acp + ACP  (cytosol)
   Genes: NZ_CP004372_1_2315392_2316636 or NZ_CP004372_1_2337921_2339135 or NZ_CP004372_1_2444544_2443573 or NZ_CP004372_1_2865011_2863818 or NZ_CP004372_1_564918_566282 or NZ_CP004372_1_686405_685023

10. dodecanoyl-[acyl-carrier-protein]:malonyl-[acyl-carrier-protein] C-acyltransferase (decarboxylating), EC 2.3.1.179, 2.3.1.41
   H+ + Dodecanoyl-ACP + Malonyl-acyl-carrierprotein- => CO2 + 3-oxotetradecanoyl-acp + ACP  (cytosol)
   Genes: NZ_CP004372_1_2315392_2316636 or NZ_CP004372_1_2337921_2339135 or NZ_CP004372_1_2444544_2443573 or NZ_CP004372_1_2865011_2863818 or NZ_CP004372_1_564918_566282 or NZ_CP004372_1_686405_685023

11. butyryl-[acyl-carrier protein]:malonyl-[acyl-carrier-protein] C-acyltransferase (decarboxylating), EC 2.3.1.179, 2.3.1.41
   H+ + Butyryl-ACP + Malonyl-acyl-carrierprotein- => CO2 + 3-Oxohexanoyl-[acp] + ACP  (cytosol)
   Genes: NZ_CP004372_1_2315392_2316636 or NZ_CP004372_1_2337921_2339135 or NZ_CP004372_1_2444544_2443573 or NZ_CP004372_1_2865011_2863818 or NZ_CP004372_1_564918_566282 or NZ_CP004372_1_686405_685023

12. Acyl-[acyl-carrier-protein]:malonyl-[acyl-carrier-protein] C-acyltransferase (decarboxylating), EC 2.3.1.179, 2.3.1.41
   H+ + Malonyl-acyl-carrierprotein- + Acetyl-ACP => CO2 + Acetoacetyl-ACP + ACP  (cytosol)
   Genes: NZ_CP004372_1_2315392_2316636 or NZ_CP004372_1_2337921_2339135 or NZ_CP004372_1_2444544_2443573 or NZ_CP004372_1_2865011_2863818 or NZ_CP004372_1_564918_566282 or NZ_CP004372_1_686405_685023

13. Decanoyl-[acyl-carrier protein]:malonyl-[acyl-carrier-protein] C-acyltransferase (decarboxylating), EC 2.3.1.179, 2.3.1.41
   H+ + Decanoyl-ACP + Malonyl-acyl-carrierprotein- => CO2 + 3-oxododecanoyl-acp + ACP  (cytosol)
   Genes: NZ_CP004372_1_2315392_2316636 or NZ_CP004372_1_2337921_2339135 or NZ_CP004372_1_2444544_2443573 or NZ_CP004372_1_2865011_2863818 or NZ_CP004372_1_564918_566282 or NZ_CP004372_1_686405_685023

14. hexanoyl-[acyl-carrier protein]:malonyl-[acyl-carrier-protein] C-acyltransferase (decarboxylating), EC 2.3.1.179, 2.3.1.41
   H+ + Hexanoyl-ACP + Malonyl-acyl-carrierprotein- => CO2 + 3-oxooctanoyl-acp + ACP  (cytosol)
   Genes: NZ_CP004372_1_2315392_2316636 or NZ_CP004372_1_2337921_2339135 or NZ_CP004372_1_2444544_2443573 or NZ_CP004372_1_2865011_2863818 or NZ_CP004372_1_564918_566282 or NZ_CP004372_1_686405_685023

15. Dodecanoyl-[acyl-carrier-protein] hydrolase, EC 3.1.2.21
   H2O + Dodecanoyl-ACP => H+ + ACP + ddca  (cytosol)
   Genes: NZ_CP004372_1_597142_594761 or NZ_CP004372_1_613768_611693

16. 3-oxoacyl-[acyl-carrier-protein] reductase (n-C12:1), EC 1.1.1.100
   H+ + NADPH + 3-oxo-cis-dodec-5-enoyl-[acyl-carrier protein] <=> NADP + (R)-3-hydroxy-cis-dodec-5-enoyl-[acyl-carrier protein]  (cytosol)
   Genes: NZ_CP004372_1_2314027_2314761

17. 3-oxoacyl-[acyl-carrier-protein] reductase (n-C14:1), EC 1.1.1.100
   H+ + NADPH + 3-oxo-cis-myristol-7-eoyl-[acyl-carrier protein] <=> NADP + (R)-3-hydroxy-cis-myristol-7-eoyl-[acyl-carrier protein]  (cytosol)
   Genes: NZ_CP004372_1_2314027_2314761

18. 3-oxoacyl-[acyl-carrier-protein] reductase (n-C16:1), EC 1.1.1.100
   H+ + NADPH + 3-oxo-cis-palm-9-eoyl-[acyl-carrier protein] <=> NADP + (R)-3-hydroxy-cis-palm-9-eoyl-[acyl-carrier protein]  (cytosol)
   Genes: NZ_CP004372_1_2314027_2314761

19. 3-oxoacyl-[acyl-carrier-protein] reductase (n-C18:0), EC 1.1.1.100
   H+ + NADPH + 3-Oxooctadecanoyl-[acyl-carrier protein] <=> NADP + R-3-Hydroxyoctadecanoyl-acyl-carrierprotein-  (cytosol)
   Genes: NZ_CP004372_1_2314027_2314761

20. 3-oxoacyl-[acyl-carrier-protein] reductase (n-C18:1), EC 1.1.1.100
   H+ + NADPH + 3-oxo-cis-vacc-11-enoyl-[acyl-carrier protein] <=> NADP + (R)-3-hydroxy-cis-vacc-11-enoyl-[acyl-carrier protein]  (cytosol)
   Genes: NZ_CP004372_1_2314027_2314761

21. fatty-acyl-ACP hydrolase, EC 3.1.2.14
   H2O + Decanoyl-ACP => H+ + ACP + Decanoate  (cytosol)

22. fatty-acyl-ACP hydrolase, EC 3.1.2.14
   H2O + Myristoyl-ACP => H+ + ACP + Myristic acid  (cytosol)

23. fatty-acyl-ACP hydrolase, EC 3.1.2.14
   H2O + Octanoyl-ACP => H+ + ACP + octanoate  (cytosol)

24. fatty-acyl-ACP hydrolase, EC 3.1.2.14
   H2O + Octadecanoyl-ACP => H+ + ACP + ocdca  (cytosol)

25. RXN-9548, EC 3.1.2.14
   H2O + Stearoyl-[acyl-carrier protein] => H+ + ACP + ocdca  (cytosol)

Subsystem: petroselinate biosynthesis